Pentose phosphate pathway in Intestinimonas nov ERR171285
Subsystem of AGORA2 Intestinimonas nov ERR171285, a genome-scale metabolic model of Intestinimonas nov ERR171285, version 2.01. It holds 13 reactions and 15 genes.
Reactions are grouped by the subsystem they have in other AGORA2 strains.

reaction | equation | compartment | EC | gene rule | PMID
Deoxyribokinase | ATP + 2-deoxy-D-ribose → 2-deoxy-D-ribose 5-phosphate(2-) + ADP + proton | cytoplasm | 2.7.1.15 | ERR171285.contigs.RAST.CDS.1741 or ERR171285.contigs.RAST.CDS.2065 | -
2-Deoxy-D-ribose-5-phosphate acetaldehyde-lyase | 2-deoxy-D-ribose 5-phosphate(2-) ⇌ Acetaldehyde + Glyceraldehyde 3-phosphate | cytoplasm | 4.1.2.4 | ERR171285.contigs.RAST.CDS.1781 | -
2-dehydro-3-deoxy-D-gluconate-6-phosphate | 2-Dehydro-3-deoxy-D-gluconate 6-phosphate ⇌ Glyceraldehyde 3-phosphate + Pyruvate | cytoplasm | 4.1.2.14 | ERR171285.contigs.RAST.CDS.164 and ERR171285.contigs.RAST.CDS.164 | -
Transketolase | alpha-D-Ribose 5-phosphate + D-xylulose 5-phosphate(2-) ⇌ Glyceraldehyde 3-phosphate + Sedoheptulose 7-phosphate | cytoplasm | 2.2.1.1 | ERR171285.contigs.RAST.CDS.3136 or ERR171285.contigs.RAST.CDS.3135 | -
Transketolase | D-Erythrose 4-phosphate + D-xylulose 5-phosphate(2-) ⇌ D-Fructose 6-phosphate + Glyceraldehyde 3-phosphate | cytoplasm | 2.2.1.1 | ERR171285.contigs.RAST.CDS.3136 or ERR171285.contigs.RAST.CDS.3135 | -
ATPSedoheptulose 7-phosphate 1-phosphotransferase | ATP + Sedoheptulose 7-phosphate → ADP + proton + Sedoheptulose 1,7-bisphosphate | cytoplasm | 2.7.1.11 | ERR171285.contigs.RAST.CDS.1202 or ERR171285.contigs.RAST.CDS.1201 | -
Sedoheptulose 1,7-bisphosphate D-glyceraldehyde-3-phosphate-lyase | Sedoheptulose 1,7-bisphosphate ⇌ Dihydroxyacetone phosphate + D-Erythrose 4-phosphate | cytoplasm | 4.1.2.13 | ERR171285.contigs.RAST.CDS.1200 or ERR171285.contigs.RAST.CDS.236 | -
Gluconate dehydratase | D-gluconate → 2-Dehydro-3-deoxy-D-gluconate + Water | cytoplasm | 4.2.1.39 | ERR171285.contigs.RAST.CDS.392 | -
Ribokinase | ATP + D-ribose → ADP + proton + alpha-D-Ribose 5-phosphate | cytoplasm | 2.7.1.15 | ERR171285.contigs.RAST.CDS.2065 or ERR171285.contigs.RAST.CDS.1741 | -
Phosphoribosylpyrophosphate Synthetase | ATP + alpha-D-Ribose 5-phosphate ⇌ AMP + proton + 5-Phospho-alpha-D-ribose 1-diphosphate | cytoplasm | 2.7.6.1 | ERR171285.contigs.RAST.CDS.1487 | -
Ribose-5-Phosphate Isomerase | alpha-D-Ribose 5-phosphate ⇌ D-ribulose 5-phosphate(2-) | cytoplasm | 5.3.1.6 | ERR171285.contigs.RAST.CDS.2201 | -
Ribulose 5-Phosphate 3-Epimerase | D-ribulose 5-phosphate(2-) ⇌ D-xylulose 5-phosphate(2-) | cytoplasm | 5.1.3.1 | ERR171285.contigs.RAST.CDS.1973 | -
Xylulokinase | ATP + D-xylulose → ADP + proton + D-xylulose 5-phosphate(2-) | cytoplasm | 2.7.1.17 | ERR171285.contigs.RAST.CDS.1090 | -